Pantoea.dispersa_18_model (LanCong07/maize), a genome-scale metabolic model of Pantoea dispersa: subsystems with one or two reactions
The model file names no subsystems; reactions are grouped by the subsystem or pathway that their identifiers have in BiGG, VMH, KEGG or MetaCyc, so a group may be only a fragment of its pathway.

Fructose and mannose metabolism
1. A6PAG
   ATP + D-Galactose => ADP + D-Galactose 6-phosphate + H+  (cytosol)

Lipids
1. Acyl-CoA dehydrogenase (hexadecanoyl-CoA) (ACOAD7)
   NAD+ + Palmitoyl-CoA (n-C16:0CoA) <=> H+ + Trans-Hexadec-2-enoyl-CoA + NADH  (cytosol)
   Genes: bin3_fa_3

Carbohydrate Metabolism
1. Arabino-3-hexulose-6-P Isomerase (AH6PI)
   D-Fructose 6-phosphate => Arabino-3-hexulose-6-P  (cytosol)
2. Ribulose-5-P Synthetase (RU5PS)
   Arabino-3-hexulose-6-P => Formaldehyde + D-Ribulose 5-phosphate  (cytosol)

Alanine and Aspartate Metabolism
1. L-alanine transaminase (ALATA_L), EC 2.6.1.2
   2-Oxoglutarate + L-Alanine <=> L-Glutamate + Pyruvate  (cytosol)

Redox Metabolism
1. Aldehyde dehydrogenase  formaldehyde  NAD (ALDD1), EC 1.2.1.46
   Formaldehyde + H2O + NAD+ => Formate + 2 H+ + NADH  (cytosol)

Ubiquinone and other terpenoid-quinone biosynthesis
1. AMMQLT8_2
   2-Demethylmenaquinol 8 + S-Adenosyl-L-methionine => S-Adenosyl-L-homocysteine + 3 H+ + Menaquinone 8  (cytosol)

Purine metabolism
1. ANTDR
   ATP + Reduced FMN => DATP + FMN C17H19N4O9P + H2O  (cytosol)
2. RNTR2_2
   Reduced FMN + GTP => DGTP + FMN C17H19N4O9P + H2O  (cytosol)

Aromatic Compound degradation
1. Benzoate CoA ligase (BCOALIG), EC 6.2.1.25
   ATP + Benzoate + CoA + 4 H+ => AMP + Benzoyl-CoA + Diphosphate  (cytosol)
2. Benzoylsuccinyl-CoA thiolase (BSCT)
   CoA + 4 H+ + O-Succinylbenzoyl-CoA <=> Benzoyl-CoA + Succinyl-CoA  (cytosol)

Starch and sucrose metabolism
1. Beta-glucosidase (BGLA), EC 3.2.1.21, 3.2.1.74
   Cellobiose + H2O <=> 2 D-Glucose  (cytosol)

Iron uptake and metabolism
1. Ferripyoverdine complex formation  P putida KT2440 specific (FE3PYOVDL2)
   Iron (Fe3+) + Pyoverdine P putida specific <=> Ferrypyoverdine P putida KT2440 specific  (extracellular space)
   Genes: none (spontaneous)

Photosynthesis
1. Ferredoxin---NADP+ reductase (FNOR), EC 1.18.1.2
   2 Reduced ferredoxin + H+ + NADP+ <=> 2 Oxidized ferredoxin + NADPH  (cytosol)

Glycine and Serine Metabolism
1. Glycine hydroxymethyltransferase, reversible (GHMT2r), EC 2.1.2.1
   L-Serine + 5,6,7,8-Tetrahydrofolate <=> Glycine + H2O + 5,10-Methylenetetrahydrofolate  (cytosol)

Glutamate metabolism
1. Glutamine synthetase (GLNS), EC 6.3.1.2
   ATP + L-Glutamate + Ammonium => ADP + L-Glutamine + H+ + Phosphate  (cytosol)

Butanoate metabolism
1. HCO3 equilibration reaction (HCO3E), EC 4.2.1.1
   CO2 + H2O <=> H+ + Bicarbonate  (cytosol)
   Genes: none (spontaneous)

Cholesterol metabolism
1. Hydroxymethylglutaryl CoA synthase (HMGCOAS), EC 2.3.3.10
   Acetoacetyl-CoA + Acetyl-CoA + H2O => CoA + H+ + Hydroxymethylglutaryl CoA  (cytosol)

Amino Acid Metabolism
1. 5-methyltetrahydropteroyltriglutamate methyltransferase (MHPGLUT2)
   S-Adenosyl-L-homocysteine + H+ + 5 Methyltetrahydropteroyltri L glutamate C25H36N8O12 <=> S-Adenosyl-L-methionine + Tetrahydropteroyltri L glutamate C24H34N8O12  (cytosol)

Lipid Metabolism
1. NAD diphosphatase, peroxisomal (NADDPp_1)
   H2O + NAD+ <=> AMP + NMN + 2 H+  (cytosol)

Nucleotide Metabolism
1. NAD kinase dTTP (NADKd)
   DTTP + NAD+ <=> DTDP + NADP+ + H+  (cytosol)

Central Metabolism
1. 3-oxoacid CoA-transferase (Succinyl-CoA: acetoacetate) (OCOAT1), EC 2.8.3.5
   Acetoacetate + Succinyl-CoA <=> Acetoacetyl-CoA + Succinate  (cytosol)

Glycolysis
1. PDH2
   CoA + FMN C17H19N4O9P + H+ + Pyruvate => Acetyl-CoA + CO2 + Reduced FMN  (cytosol)

Calvin cycle/Pentose phosphate pathway
1. Phosphoketolase (fructose-6-phosphate utilizing) (PKETF)
   D-Fructose 6-phosphate + Phosphate => Acetyl phosphate + D-Erythrose 4-phosphate + H2O  (cytosol)

Purine metabolism (De novo)
1. Phosphoribosylformylglycinamidine cyclo-ligase (PRFGCL), EC 6.3.3.1
   ATP + 2-(Formamido)-N1-(5-phospho-D-ribosyl)acetamidine => ADP + 5-amino-1-(5-phospho-D-ribosyl)imidazole + Phosphate + H+  (cytosol)

Histidine metabolism
1. Phosphoribosylpyrophosphate synthetase (PRPPS), EC 2.7.6.1
   ATP + Alpha-D-Ribose 5-phosphate <=> AMP + H+ + 5-Phospho-alpha-D-ribose 1-diphosphate  (cytosol)

Pyrimidine metabolism
1. RNTR3_2
   CTP + Reduced FMN => DCTP + FMN C17H19N4O9P + H2O  (cytosol)

Folate biosynthesis
1. 5,6,7,8-Tetrahydrofolate:NAD+ oxidoreductase (THFOR1), EC 1.5.1.3
   Folate + 2 H+ + 2 NADH => 2 NAD+ + 5,6,7,8-Tetrahydrofolate  (cytosol)

Thiamine metabolism
1. Thiamin phosphatase (THMP), EC 3.1.3.2
   H2O + Thiamin monophosphate => Phosphate + Thiamin  (cytosol)
2. Thiazole synthesis from xylulose (THZSN_1)
   L-Cysteine + 1-deoxy-D-xylulose + Oxidized ferredoxin + L-Tyrosine => 4-Hydroxy-benzyl alcohol + 4-Methyl-5-(2-hydroxyethyl)-thiazole + CO2 + Reduced ferredoxin + H2O + 2 H+ + Ammonium + Pyruvate  (cytosol)

PEP-dependent transporter
1. UACCpts
   H2O [cytosol] + Phosphoenolpyruvate [cytosol] + UDP-N-acetyl-3-O-(1-carboxyvinyl)-D-glucosamine [extracellular space] => 3 H+ [cytosol] + Phosphate [cytosol] + Pyruvate [cytosol] + UDP-N-acetyl-3-O-(1-carboxyvinyl)-D-glucosamine [cytosol]

Aminosugar metabolism
1. UDP-N-acetyl-D-glucosamine 2-epimerase (Hydrolysis) (UAG2EMA), EC 3.2.1.183, 5.1.3.14, 5.1.3.7
   H2O + UDP-N-acetyl-D-glucosamine <=> N-Acetyl-D-mannosamine + H+ + UDP  (cytosol)

Amino sugar and nucleotide sugar metabolism
1. UAGHD
   H+ + NADH + UDP-N-acetyl-3-O-(1-carboxyvinyl)-D-glucosamine => NAD+ + UDP-N-acetylmuramate  (cytosol)

Biomass and maintenance functions
1. ATP maintenance requirement (ATPM), EC 3.6.1.15, 3.6.1.3, 3.6.1.5
   ATP + H2O => ADP + H+ + Phosphate  (cytosol)